AGORA2 Staphylococcus aureus subsp aureus USA300 TCH959: Peptide metabolism
Organism: Staphylococcus aureus subsp aureus USA300 TCH959
18 reactions and 3 genes.

1. Hydrolysis of L-alanyl-L-aspartate, EC 3.4.11.23
   L-alanyl-L-aspartate + H2O <=> L-alanine + L-aspartate  (cytosol)
   Genes: HMPREF0776_RS12390 or HMPREF0776_RS02210 or HMPREF0776_RS05400

2. Hydrolysis of L-alanyl-L-glutamine, EC 3.4.11.23
   L-alanyl-L-glutamine + H2O <=> L-alanine + L-glutamine  (cytosol)
   Genes: HMPREF0776_RS12390 or HMPREF0776_RS02210 or HMPREF0776_RS05400

3. Hydrolysis of L-alanyl-L-glutamate, EC 3.4.11.23
   L-alanyl-L-glutamate + H2O <=> L-alanine + L-glutamate  (cytosol)
   Genes: HMPREF0776_RS12390 or HMPREF0776_RS02210 or HMPREF0776_RS05400

4. Hydrolysis of L-alanylglycine, EC 3.4.11.23
   L-alanylglycine + H2O <=> L-alanine + Glycine  (cytosol)
   Genes: HMPREF0776_RS12390 or HMPREF0776_RS02210 or HMPREF0776_RS05400

5. Hydrolysis of L-alanyl-L-histidine, EC 3.4.11.23
   L-alanyl-L-histidine + H2O <=> L-alanine + L-histidine  (cytosol)
   Genes: HMPREF0776_RS12390 or HMPREF0776_RS02210 or HMPREF0776_RS05400

6. Hydrolysis of L-alanyl-L-leucine, EC 3.4.11.23
   L-alanyl-L-leucine + H2O <=> L-alanine + L-leucine  (cytosol)
   Genes: HMPREF0776_RS12390 or HMPREF0776_RS02210 or HMPREF0776_RS05400

7. Hydrolysis of L-alanyl-L-threonine, EC 3.4.11.23
   L-alanyl-L-threonine + H2O <=> L-alanine + L-threonine  (cytosol)
   Genes: HMPREF0776_RS12390 or HMPREF0776_RS02210 or HMPREF0776_RS05400

8. Hydrolysis of L-methionyl-L-alanine, EC 3.4.11.23
   H2O + L-methionyl-L-alanine <=> L-alanine + L-methionine  (cytosol)
   Genes: HMPREF0776_RS12390 or HMPREF0776_RS02210 or HMPREF0776_RS05400

9. Hydrolysis of Glycyl-L-methionine, EC 3.4.11.23
   Glycyl-L-methionine + H2O <=> Glycine + L-methionine  (cytosol)
   Genes: HMPREF0776_RS12390 or HMPREF0776_RS02210 or HMPREF0776_RS05400

10. Hydrolysis of Glycyl-L-asparagine, EC 3.4.11.23
   Glycyl-L-asparagine + H2O <=> L-asparagine + Glycine  (cytosol)
   Genes: HMPREF0776_RS12390 or HMPREF0776_RS02210 or HMPREF0776_RS05400

11. Hydrolysis of Glycyl-L-aspartate, EC 3.4.11.23
   Glycyl-L-aspartate + H2O <=> L-aspartate + Glycine  (cytosol)
   Genes: HMPREF0776_RS12390 or HMPREF0776_RS02210 or HMPREF0776_RS05400

12. Hydrolysis of Glycyl-L-glutamine, EC 3.4.11.23
   Glycyl-L-glutamine + H2O <=> L-glutamine + Glycine  (cytosol)
   Genes: HMPREF0776_RS12390 or HMPREF0776_RS02210 or HMPREF0776_RS05400

13. Hydrolysis of Glycyl-L-glutamate, EC 3.4.11.23
   Glycyl-L-glutamate + H2O <=> L-glutamate + Glycine  (cytosol)
   Genes: HMPREF0776_RS12390 or HMPREF0776_RS02210 or HMPREF0776_RS05400

14. Hydrolysis of Glycylleucine, EC 3.4.11.2
   Glycylleucine + H2O <=> Glycine + L-leucine  (cytosol)
   Genes: HMPREF0776_RS12390 or HMPREF0776_RS02210 or HMPREF0776_RS05400

15. Hydrolysis of Glycylphenylalanine, EC 3.4.11.2
   Glycylphenylalanine + H2O <=> Glycine + L-phenylalanine  (cytosol)
   Genes: HMPREF0776_RS12390 or HMPREF0776_RS02210 or HMPREF0776_RS05400

16. Hydrolysis of Prolylglycine, EC 3.4.13.18
   Glycylproline + H2O <=> Glycine + L-proline  (cytosol)
   Genes: HMPREF0776_RS12390 or HMPREF0776_RS02210 or HMPREF0776_RS05400

17. Hydrolysis of Glycyl-L-tyrosine, EC 3.4.11.23
   Glycyl-L-tyrosine + H2O <=> Glycine + L-tyrosine  (cytosol)
   Genes: HMPREF0776_RS12390 or HMPREF0776_RS02210 or HMPREF0776_RS05400

18. Gly-Cys aminopeptidase
   Gly-Cys + H2O => L-cysteine + Glycine  (cytosol)
   Genes: HMPREF0776_RS12390 or HMPREF0776_RS02210 or HMPREF0776_RS05400